One subsystem of Lactobacillus delbrueckii subsp. lactis (Tjmoutinho/Lactobacillus), a genome-scale metabolic model of Lactobacillus delbrueckii subsp. lactis: 6 reactions and 7 genes.
The model file names no subsystems; reactions are grouped by the subsystem or pathway that their identifiers have in BiGG, VMH, KEGG or MetaCyc, so a group may be only a fragment of its pathway.

reaction | equation | compartment | EC | gene rule | PMID
beta-Alanyl-N(pai)-methyl-L-histidine hydrolase | H2O + Anserine <-> beta-Alanine + 1-Methylhistidine | cytosol | 3.4.13.20, 3.4.13.5 | 29397_._19_._peg_._1585 or 29397_._19_._peg_._1691 | -
N-Formyl-L-aspartate amidohydrolase | H2O + N-Formyl-L-aspartate <-> L-Aspartate + Formate | cytosol | 3.5.1.15, 3.5.1.8 | 29397_._19_._peg_._332 | -
N-Formimino-L-glutamate formiminohydrolase | L-Glutamate + Formamide -> H2O + N-Formimino-L-glutamate | cytosol | 3.5.3.8 | 29397_._19_._peg_._1492 | -
5-Formiminotetrahydrofolate:L-glutamate N-formiminotransferase | L-Glutamate + 5-Formiminotetrahydrofolate <-> Tetrahydrofolate + N-Formimino-L-glutamate | cytosol | 2.1.2.5 | 29397_._19_._peg_._1468 | -
L-histidine carboxy-lyase (histamine-forming) | H+ + L-Histidine <-> CO2 + Histamine | cytosol | 4.1.1.22, 4.1.1.28 | 29397_._19_._peg_._537 | -
D-erythro-1-(Imidazol-4-yl)glycerol 3-phosphate hydro-lyase | D-erythro-imidazol-glycerol-phosphate -> H2O + imidazole acetol-phosphate | cytosol | 4.2.1.19 | 29397_._19_._peg_._1331 | -

Subsystem: Histidine metabolism